Starch and sucrose metabolism in Levilactobacillus brevis
Subsystem of Lactobacillus brevis strain 15f (Tjmoutinho/Lactobacillus), a genome-scale metabolic model of Levilactobacillus brevis. It holds 9 reactions and 11 genes.
The model file names no subsystems; reactions are grouped by the subsystem or pathway that their identifiers have in BiGG, VMH, KEGG or MetaCyc, so a group may be only a fragment of its pathway.

1. alpha,alpha-Trehalose:orthophosphate beta-D-glucosyltransferase, EC 2.4.1.64
   Phosphate + TRHL <=> D-Glucose + beta-D-Glucose 1-phosphate  (cytosol)
   Genes: (1580__SBML_DOT9SBML_DOT__peg_._1815 or 1580__SBML_DOT9SBML_DOT__peg_._735) and 1580__SBML_DOT9SBML_DOT__peg_._735

2. Maltose:phosphate 1-beta-D-glucosyltransferase, EC 2.4.1.8
   Phosphate + Maltose <=> D-Glucose + beta-D-Glucose 1-phosphate  (cytosol)
   Genes: (1580__SBML_DOT9SBML_DOT__peg_._1815 or 1580__SBML_DOT9SBML_DOT__peg_._735) and 1580__SBML_DOT9SBML_DOT__peg_._735

3. Maltodextrin glucosidase (maltotriose), EC 2.4.1.8, 3.2.1.20
   H2O + Amylotriose <=> D-Glucose + Maltose  (cytosol)
   Genes: 1580__SBML_DOT9SBML_DOT__peg_._2153

4. Dextrin 6-alpha-D-glucanohydrolase, EC 3.2.1.33
   H2O + Starch <=> D-Glucose + Amylose  (cytosol)
   Genes: 1580__SBML_DOT9SBML_DOT__peg_._2198

5. alpha,alpha-Trehalose glucohydrolase, EC 3.2.1.28
   H2O + TRHL <=> 2 D-Glucose  (cytosol)
   Genes: 1580__SBML_DOT9SBML_DOT__peg_._446

6. maltose glucohydrolase, EC 3.2.1.20
   H2O + Maltose => 2 D-Glucose  (cytosol)
   Genes: 1580__SBML_DOT9SBML_DOT__peg_._2153 or (1580__SBML_DOT9SBML_DOT__peg_._1912 or 1580__SBML_DOT9SBML_DOT__peg_._447)

7. beta-D-Glucose 1-phosphate 1,6-phosphomutase, EC 5.4.2.6
   beta-D-Glucose 1-phosphate <=> beta-D-Glucose 6-phosphate  (cytosol)
   Genes: (1580__SBML_DOT9SBML_DOT__peg_._1056 or 1580__SBML_DOT9SBML_DOT__peg_._2114) or (1580__SBML_DOT9SBML_DOT__peg_._1056 or 1580__SBML_DOT9SBML_DOT__peg_._2114)

8. cellobiose glucohydrolase, EC 3.2.1.21
   H2O + CELB => 2 beta-D-Glucose  (cytosol)
   Genes: 1580__SBML_DOT9SBML_DOT__peg_._1021 or 1580__SBML_DOT9SBML_DOT__peg_._979

9. cellobiose glucohydrolase, EC 3.2.1.21, 3.2.1.74
   H2O + CELB => 2 D-Glucose  (cytosol)
   Genes: 1580__SBML_DOT9SBML_DOT__peg_._1021 or 1580__SBML_DOT9SBML_DOT__peg_._979